One subsystem of iTri101 (Robaina/cgem_galapagos), a genome-scale metabolic model of an organism or community that the file does not name: 76 reactions and 71 genes.

- ATP + Cobinamide <=> Adenosyl_cobinamide + Inorganic triphosphate in the cytosol. ATP:cobinamide Cobeta-adenosyltransferase (EC 2.5.1.17), encoded by (Tery_0786) and (Tery_0786) and (Tery_2088).
- Cobalt_2+ + Sirohydrochlorin => H+ + Cobalt-precorrin_2 in the cytosol. sirohydrochlorin cobalt-lyase (EC 4.99.1.3), encoded by Tery_4741.
- Cobalt-precorrin_2 + S-Adenosyl-L-methionine => S-Adenosylhomocysteine + Cobalt-precorrin_3 in the cytosol. S-adenosyl-L-methionine:cobalt-factor-II C20-methyltransferase (EC 2.1.1.151), encoded by Tery_0768.
- S-Adenosyl-L-methionine + Cobalt-precorrin_3 => S-Adenosylhomocysteine + Cobalt-precorrin_4 in the cytosol. precorrin-3B C17-methyltransferase (EC 2.1.1.131), encoded by Tery_4366.
- S-Adenosyl-L-methionine + Cobalt-precorrin_4 => Cobalt-precorrin_5 + S-Adenosylhomocysteine + H+ in the cytosol. cobalt-precorrin-4 methyltransferase (EC 2.1.1.133), encoded by Tery_1552.
- Water + Cobalt-precorrin_5 => H+ + Acetaldehyde + Cobalt-precorrin_5B in the cytosol. CAR_coprecor5b (EC 3.7.1.12), encoded by Tery_4366.
- Cobalt-precorrin_5B + S-Adenosyl-L-methionine => S-Adenosylhomocysteine + Cobalt-precorrin_6 in the cytosol. Cobalt-precorrin-6A synthase (EC 2.1.1.195), encoded by Tery_0905.
- NADPH + Cobalt-precorrin_6 => NADP+ + Cobalt-precorrin_6B in the cytosol. precorrin-6A reductase (EC 1.3.1.54), encoded by Tery_2739.
- H+ + S-Adenosyl-L-methionine + Cobalt-precorrin_6B => CO2 + S-Adenosylhomocysteine + Cobalt-precorrin_7 in the cytosol. CAR_coprecor7 (EC 2.1.1.196), encoded by Tery_1288.
- S-Adenosyl-L-methionine + Cobalt-precorrin_7 => Cobalt-precorrin_8 + S-Adenosylhomocysteine in the cytosol. CAR_coprecor8 (EC 2.1.1.289), encoded by Tery_0210.
- Cobalt-precorrin_8 => H+ + Cobyrinate in the cytosol. precorrin-8X methylmutase (EC 5.4.99.60), encoded by (Tery_1670) and (Tery_3745).
- 2 ATP + 2 Water + 2 L-Glutamine + Cobyrinate => 2 ADP + 2 H+ + 2 Inorganic Phosphate + 2 L-Glutamate + CobIIyrinate_diamide in the cytosol. Cobyrinic Acid a,c-diamide synthase (EC 6.3.5.11), encoded by Tery_0143 or Tery_0517.
- 2 CobIIyrinate_diamide + FMNH2 => 3 H+ + 2 CobIyrinate_diamide + FMN in the cytosol. cob(II)yrinic acid-a,c-diamide:FMN oxidoreductase (EC 1.16.8.1), encoded by Tery_4461.
- ATP + CobIyrinate_diamide => Inorganic triphosphate + Adenosyl cobyrinate diamide in the cytosol. ATP:cob(I)yrinic acid-a,c-diamide Cobeta-adenosyltransferase (EC 2.5.1.17), encoded by (Tery_0786) and (Tery_2088) and (Tery_4685).
- 4 ATP + 4 Water + Adenosyl cobyrinate diamide + 4 L-Glutamine => 4 ADP + 4 H+ + 4 Inorganic Phosphate + Adenosylcobyric_acid + 4 L-Glutamate in the cytosol. adenosylcobyric acid synthase (glutamine-hydrolysing) (EC 6.3.5.10), encoded by Tery_3957.
- ATP + R-1-Aminopropan-2-yl_phosphate + Adenosylcobyric_acid => ADP + H+ + Inorganic Phosphate + Adenosyl cobinamide phosphate in the cytosol. adenosylcobyric acid:(R)-1-aminopropan-2-yl phosphate ligase (EC 6.3.1.10), encoded by Tery_1861.
- Water + beta-nicotinamide_mononucleotide <=> Inorganic Phosphate + N_Ribosylnicotinamide in the cytosol. Stationary Phase Survival Protein (EC 3.1.3.5), encoded by (Tery_1774) and (Tery_2384) and (Tery_3481).
- H+ + GDP + D-Mannose1-phosphate <=> Inorganic Phosphate + GDP-mannose in the cytosol. GDP:D-mannose-1-phosphate guanylyltransferase (EC 2.7.7.22), encoded by Tery_1856.
- 4-1-D-Ribitylamino-5-aminouracil + 3-4-dihydroxy-2-butanone4-phosphate <=> 2 Water + Inorganic Phosphate + 6-7-Dimethyl-8-1-D-ribityllumazine in the cytosol. 6,7-Dimethyl-8-(1-D-ribityl)lumazine:6,7-dimethyl-8-(1-D-ribityl) (EC 2.5.1.9), encoded by (Tery_1435) and (Tery_2569).
- 2 6-7-Dimethyl-8-1-D-ribityllumazine => 4-1-D-Ribitylamino-5-aminouracil + Riboflavin in the cytosol. 6,7-Dimethyl-8-(1-D-ribityl)lumazine:6,7-dimethyl-8-(1-D-ribityl) (EC 2.5.1.9), encoded by (Tery_1435) and (Tery_2569).
- Water + 2 S-Adenosyl-L-methionine + 4-1-D-Ribitylamino-5-aminouracil + p-hydroxyphenylpyruvate => 3 H+ + 7_8-didemethyl-8-hydroxy-5-deazariboflavin + 2 5'-Deoxyadenosine + 2 L-Methionine + Oxalate + Ammonium in the cytosol. FO synthase (EC 2.5.1.77), encoded by (Tery_0173) and (Tery_2116).
- ATP + Riboflavin => ADP + H+ + FMN in the cytosol. ATP:riboflavin 5'-phosphotransferase (EC 2.7.1.26), encoded by Tery_1864.
- ATP + H+ + FMN => FAD + Inorganic Diphosphate in the cytosol. ATP:FMN adenylyltransferase (EC 2.7.7.2), encoded by Tery_1864.
- ATP + H+ + Phosphopantetheine <=> Inorganic Diphosphate + Dephospho-CoA in the cytosol. ATP:pantetheine-4'-phosphate adenylyltransferase (EC 2.7.7.3), encoded by Tery_1572.
- ATP + Dephospho-CoA => Coenzyme_A + ADP + H+ in the cytosol. ATP:dephospho-CoA 3'-phosphotransferase (EC 2.7.1.24), encoded by Tery_0362.
- Coenzyme_A + ATP + Succinylbenzoate => AMP + Inorganic Diphosphate + Succinylbenzoyl-CoA in the cytosol. O-Succinylbenzoate:CoA ligase (AMP-forming) (EC 6.2.1.26), encoded by Tery_4067.
- ATP + H+ + beta-nicotinamide_mononucleotide <=> NAD+ + Inorganic Diphosphate in the cytosol. nicotinic acid mononucleotide adenylyltransferase (EC 2.7.7.18), encoded by Tery_0319.
- H+ + Succinylbenzoyl-CoA => Water + 1_4-Dihydroxy-2-naphthoyl-CoA in the cytosol. rxn05024 (EC 4.1.3.36), encoded by Tery_4088.
- Water + 1_4-Dihydroxy-2-naphthoyl-CoA => Coenzyme_A + H+ + 1-4-Dihydroxy-2-naphthoate in the cytosol. O-Succinylbenzoyl-CoA 1,4-dihydroxy-2-naphthoate-lyase (EC 3.1.2.28), encoded by Tery_4064.
- ATP + Adenosylcobyric_acid + 1-Aminopropan-2-ol => ADP + H+ + Inorganic Phosphate + Adenosyl_cobinamide in the cytosol. adenosylcobyric acid:(R)-1-aminopropan-2-ol ligase (ADP-forming) (EC 6.3.1.10), encoded by Tery_1861.
- H+ + R-4'-Phosphopantothenoyl-L-cysteine => CO2 + Phosphopantetheine in the cytosol. N-[(R)-4'-Phosphopantothenoyl]-L-cysteine carboxy-lyase (EC 4.1.1.36), encoded by Tery_2643.
- ATP + Water + Selenide => AMP + Inorganic Phosphate + Selenophosphate in the cytosol. ATP:selenide, water phosphotransferase (EC 2.7.9.3), encoded by Tery_4785.
- 2-Succinyl-5-enolpyruvyl-6-hydroxy-3-cyclohexene-1-carboxylate => Pyruvate + SHCHC in the cytosol. 2-succinyl-6-hydroxy-2,4-cyclohexadiene-1-carboxylate synthase (EC 4.2.99.20), encoded by Tery_4069.
- Hydroxymethylbilane => Water + UroporphyrinogenIII in the cytosol. Hydroxymethylbilane hydro-lyase(cyclizing) (EC 4.2.1.75), encoded by Tery_3325.
- ADC => H+ + 4-aminobenzoate + Pyruvate in the cytosol. 4-amino-4-deoxychorismate pyruvate-lyase (EC 4.1.3.38), encoded by Tery_4376.
- 4-aminobenzoate + 2-amino-4-hydroxy-7 8-dihydropteridin-6-yl methyl diphosphate => Inorganic Diphosphate + Dihydropteroate in the cytosol. dihydropteroate synthase (EC 2.5.1.15), encoded by Tery_0697 or Tery_0699 or Tery_1381.
- 6-hydroxymethyl_dihydropterin + 4-aminobenzoate => Water + Dihydropteroate in the cytosol. dihydropteroate synthase (EC 2.5.1.15), encoded by Tery_0697 or Tery_0699 or Tery_1381.
- DAHP => Inorganic Phosphate + 5-Dehydroquinate in the cytosol. 2-Dehydro-3-deoxy-D-arabino-heptonate 7-phosphate phosphate-lyase (EC 4.2.3.4, 4.6.1.3), encoded by (Tery_2977) and (Tery_5008).
- 5-Dehydroquinate <=> Water + 3-Dehydroshikimate in the cytosol. 3-Dehydroquinate hydro-lyase (EC 4.2.1.10), encoded by Tery_2664.
- 5-O-1-Carboxyvinyl-3-phosphoshikimate => Inorganic Phosphate + Chorismate in the cytosol. 5-O-(1-Carboxyvinyl)-3-phosphoshikimate phosphate-lyase (EC 4.2.3.5), encoded by Tery_2866.
- Water + GTP => H+ + 7 8-Dihydroneopterin 3'-triphosphate + Formate in the cytosol. GTP 7,8-8,9-dihydrolase (EC 3.5.4.16), encoded by Tery_0969 or Tery_4616.
- Water + 7 8-Dihydroneopterin 3'-triphosphate => H+ + Inorganic Diphosphate + Dihydroneopterin_phosphate in the cytosol. Dihydroneopterin triphosphate pyrophosphatase (EC 3.6.1.1), encoded by Tery_1519.
- Water + Dihydroneopterin_phosphate => Inorganic Phosphate + Dihydroneopterin in the cytosol. Dihydroneopterin monophosphate dephosphorylase (EC 3.6.1.1), encoded by Tery_1519.
- Dihydroneopterin => Glycolaldehyde + 6-hydroxymethyl_dihydropterin in the cytosol. 2-Amino-4-hydroxy-6-(D-erythro-1,2,3-trihydroxypropyl)-7,8- (EC 4.1.2.25, 5.1.88.8), encoded by Tery_0687.
- ATP + 6-hydroxymethyl_dihydropterin => AMP + H+ + 2-amino-4-hydroxy-7 8-dihydropteridin-6-yl methyl diphosphate in the cytosol. 2-amino-4-hydroxy-6-hydroxymethyldihydropteridine pyorophosphokinase (EC 2.7.6.3), encoded by Tery_0688.
- Water + S-formylglutathione <=> H+ + Formate + glutathione_reduced in the cytosol. S-formylglutathione hydrolase (EC 3.1.2.12), encoded by Tery_2838.
- 2 glutathione_reduced + Oxidized_glutaredoxin => glutathione_oxidized + Reduced_glutaredoxin in the cytosol. glutathione: glutaredox (EC 1.8.4.-), encoded by Tery_2440.
- NADPH + H+ + glutathione_oxidized => NADP+ + 2 glutathione_reduced in the cytosol. glutathione:NADP+ oxidoreductase (EC 1.8.1.7), encoded by Tery_4747.
- 10-Formyltetrahydrofolate + Water => H+ + Formate + Tetrahydrofolate in the cytosol. 10-formyl-tetrahydrofolate hydrolysis (EC 3.5.1.10), encoded by Tery_3318.
- NADPH + H+ + Dihydrofolate <=> NADP+ + Tetrahydrofolate in the cytosol. 5,6,7,8-Tetrahydrofolate:NADP+ oxidoreductase (EC 1.5.1.3), no gene assigned.
- 3 Water + GTP => 2 H+ + Inorganic Diphosphate + Formate + 2_5-Diamino-6-5'-phosphoribosylamino-4-pyrimidineone in the cytosol. GTP 7,8-8,9-dihydrolase (pyrophosphate-forming) (EC 3.5.4.25), encoded by Tery_4462.
- Water + 2_5-Diamino-6-5'-phosphoribosylamino-4-pyrimidineone + H+ => Ammonium + 5-Amino-6-5-phosphoribosylaminouracil in the cytosol. 2,5-Diamino-6-hydroxy-4-(5-phosphoribosylamino)-pyrimidine (EC 3.5.4.26), encoded by Tery_1661.
- NADPH + H+ + 5-Amino-6-5-phosphoribosylaminouracil => NADP+ + 5-Amino-6-5-phosphoribitylaminouracil in the cytosol. 5-amino-6-(5-phosphoribitylamino)uracil:NADP+ 1'-oxidoreductase (EC 1.1.1.193), encoded by Tery_1661.
- Water + 5-Amino-6-5-phosphoribitylaminouracil => Inorganic Phosphate + 4-1-D-Ribitylamino-5-aminouracil in the cytosol. pyrimidine phosphatase (EC 3.1.3.-), no gene assigned.
- NADP+ + 5-10-Methylenetetrahydrofolate <=> NADPH + 5-10-Methenyltetrahydrofolate in the cytosol. 5,10-methylenetetrahydrofolate:NADP+ oxidoreductase (EC 1.5.1.5), encoded by Tery_4172.
- ATP + Ammonium + Deamido-NAD => AMP + NAD+ + Inorganic Diphosphate + H+ in the cytosol. Deamino-NAD+:Ammonium ligase (AMP-forming) (EC 6.3.1.5), encoded by Tery_1984.
- Water + Nicotinamide => Ammonium + Niacin in the cytosol. Nicotinamidase (EC 3.5.1.4), encoded by Tery_1350.
- ATP + Water + Niacin + Phosphoribosyl_pyrophosphate => ADP + Inorganic Phosphate + Inorganic Diphosphate + Nicotinate_ribonucleotide in the cytosol. Nicotinate D-ribonucleotide:pyrophosphate phosphoribosyltransferase (EC 6.3.4.21), encoded by Tery_0318.
- S-Dihydroorotate + Menaquinone_8 => Orotate + Menaquinol_8 in the cytosol. dihydroorotic acid (menaquinone-8) (EC 1.3.3.1), encoded by Tery_2007.
- S-Dihydroorotate + Ubiquinone-8 => Orotate + Ubiquinol-8 in the cytosol. dihydoorotic acid dehydrogenase (quinone8) (EC 1.3.3.1), encoded by Tery_2007.
- S-Adenosyl-L-methionine + Precorrin_2 => H+ + S-Adenosylhomocysteine + Precorrin_3A in the cytosol. S-Adenosyl-L-methionine:precorrin-4 C20-methyltransferase (EC 2.1.1.130), encoded by Tery_0768.
- S-Adenosyl-L-methionine + Precorrin_3B => 2 H+ + S-Adenosylhomocysteine + Precorrin_4 in the cytosol. S-Adenosyl-L-methionine:precorrin-3B C17-methyltransferase (EC 2.1.1.131), encoded by Tery_4366.
- S-Adenosyl-L-methionine + Precorrin_4 => H+ + S-Adenosylhomocysteine + Precorrin_5 in the cytosol. S-adenosyl-L-methionine:precorrin-4 C11 methyltransferase (EC 2.1.1.133), encoded by Tery_1552.
- NADPH + H+ + Precorrin_6A => NADP+ + Precorrin_6B in the cytosol. precorrin-6Y:NADP+ oxidoreductase (EC 1.3.1.54), encoded by Tery_2739.
- 2 S-Adenosyl-L-methionine + Precorrin_6B => H+ + CO2 + 2 S-Adenosylhomocysteine + Precorrin_8 in the cytosol. S-Adenosyl-L-methionine:1-precorrin-6Y C5,15-methyltransferase (EC 2.1.1.132), encoded by Tery_0210.
- H+ + Precorrin_8 => Hydrogenobyrinate in the cytosol. Precorrin 8X 11,12-methylmutase (EC 5.4.99.61), encoded by Tery_1670 or Tery_3745.
- ATP + ribose-5-phosphate <=> AMP + H+ + Phosphoribosyl_pyrophosphate in the cytosol. ATP:D-ribose-5-phosphate pyrophosphotransferase (EC 2.7.6.1), encoded by Tery_0597.
- 2 H+ + Phosphoribosyl_pyrophosphate + Quinolinate => Inorganic Diphosphate + CO2 + Nicotinate_ribonucleotide in the cytosol. Nicotinate-nucleotide:pyrophosphate phosphoribosyltransferase (EC 2.4.2.19), encoded by Tery_4352.
- S-Adenosyl-L-methionine + 2-Octaprenyl-3-methyl-5-hydroxy-6-methoxy-1_4-benzoquinone => H+ + S-Adenosylhomocysteine + Ubiquinone-8 in the cytosol. 3-demethylubiquinone-9 3-o-methyltransferase (EC 2.1.1.64), encoded by ubiE.
- S-Adenosyl-L-methionine + 2-Demethylmenaquinol_8 => H+ + S-Adenosylhomocysteine + Menaquinol_8 in the cytosol. S-adenosylmethione:2-demethylmenaquinone methyltransferase (EC 2.1.1.163), encoded by ubiE.
- D-Ribulose5-phosphate => H+ + Formate + 3-4-dihydroxy-2-butanone4-phosphate in the cytosol. 3,4-Dihydroxy-2-butanone 4-phosphate synthase (EC 4.1.99.12), no gene assigned.
- Dihydroxyacetone_phosphate + Iminoaspartate => 2 Water + Inorganic Phosphate + Quinolinate in the cytosol. quinolinate synthase (EC 2.5.1.72), encoded by Tery_2446 or Tery_4544.
- ATP + CO2 + 7-8-Diaminononanoate => ADP + 3 H+ + Inorganic Phosphate + Dethiobiotin in the cytosol. 7,8-Diaminononanoate:carbon-dioxide cyclo-ligase (EC 6.3.3.3), encoded by Tery_1842.
- 2 S-Adenosyl-L-methionine + Sulfur + Dethiobiotin => H+ + 2 5'-Deoxyadenosine + 2 L-Methionine + BIOT in the cytosol. Biotin synthase (EC 2.8.1.6), encoded by Tery_3533.
- ATP + Bicarbonate + Holo-carboxylase => ADP + H+ + Inorganic Phosphate + Carboxybiotin-carboxyl-carrier_protein in the cytosol. biotin-carboxyl-carrier-protein:carbon-dioxide ligase (ADP-forming) (EC 6.3.4.14), encoded by Tery_3707.
- AcCoA + ATP + Water + Carboxybiotin-carboxyl-carrier_protein => ADP + H+ + Inorganic Phosphate + Malonyl-CoA + Holo-carboxylase in the cytosol. Acetyl-CoA:carbon-dioxide ligase (ADP-forming) (EC 6.4.1.2), encoded by Tery_0968 or Tery_2684 or Tery_3707.

Genes: Tery_0362, Tery_0687, Tery_1861, Tery_0786, Tery_2088, Tery_4685, Tery_3957, Tery_0143, Tery_0517, Tery_1670, Tery_3745, Tery_4741, Tery_4366, Tery_0905, Tery_1288, Tery_0210, Tery_1519, Tery_0697, Tery_0699, Tery_1381, Tery_0688, Tery_0173, Tery_2116, Tery_4067, Tery_1572, Tery_2643, Tery_4785, Tery_4069, Tery_3325, Tery_4461, Tery_1774, Tery_2384, Tery_3481, Tery_4064, Tery_4088, Tery_2664, Tery_4376, Tery_2977, Tery_5008, Tery_1661, Tery_2866, Tery_0768, Tery_1552, Tery_2739, Tery_1864, Tery_0969, Tery_4616, Tery_3318, Tery_4747, Tery_2440, Tery_4462, Tery_1856, Tery_4172, Tery_1984, Tery_1350, Tery_0318, Tery_4352, Tery_2007, Tery_0597, Tery_1435, Tery_2569, Tery_2838, ubiE, Tery_2446, Tery_4544, Tery_0319, Tery_3707, Tery_0968, Tery_2684, Tery_3533, Tery_1842

Subsystem: Carrier Synthesis